AGORA2 Lactobacillus paracasei subsp paracasei ATCC 25302: NAD metabolism
Organism: Lactobacillus paracasei subsp paracasei ATCC 25302
8 reactions and 7 genes.
Reactions are grouped by the subsystem they have in other AGORA2 strains.

1. NAD Kinase, EC 2.7.1.23
   ATP + NAD+ -> ADP + H+ + NADP+  (cytoplasm)
   Genes: 525337.3.peg.571
   Rhea 18632; KEGG R00104; MetaNetX MNXR101882

2. NAD kinase (dTTP), EC 2.7.1.23
   dTTP + NAD+ -> dTDP + H+ + NADP+  (cytoplasm)
   Genes: 525337.3.peg.571
   MetaNetX MNXR94325

3. Purine-Nucleoside Phosphorylase, EC 2.4.2.-, 2.4.2.1
   phosphate + N-Ribosylnicotinamide <-> H+ + Nicotinamide + alpha-D-Ribose 1-phosphate  (cytoplasm)
   Genes: 525337.3.peg.1038
   KEGG R02294; MetaNetX MNXR103048

4. nicotinamidase, EC 3.5.1.19
   H2O + Nicotinamide -> Nicotinate + Ammonium  (cytoplasm)
   Genes: 525337.3.peg.2058
   MetaNetX MNXR83458

5. NAPRTase, EC 2.4.2.11
   H+ + Nicotinate + 5-Phospho-alpha-D-ribose 1-diphosphate -> Nicotinate D-ribonucleotide + Diphosphate  (cytoplasm)
   Genes: 525337.3.peg.2059 or 525337.3.peg.689
   MetaNetX MNXR101910

6. Nicotinate-Nucleotide Adenylyltransferase, EC 2.7.7.1, 2.7.7.18
   ATP + H+ + Nicotinate D-ribonucleotide -> Deamino-NAD+ + Diphosphate  (cytoplasm)
   Genes: 525337.3.806.peg
   Rhea 22863; KEGG R03005; MetaNetX MNXR101978

7. NAD synthase (nh3), EC 6.3.1.5, 6.3.5.1
   ATP + Deamino-NAD+ + Ammonium -> AMP + H+ + NAD+ + Diphosphate  (cytoplasm)
   Genes: 525337.3.692.peg
   Rhea 21191; KEGG R00189; MetaNetX MNXR101897

8. nucleotide phosphatase, EC 2.4.2.1
   H+ + Nicotinate + alpha-D-Ribose 1-phosphate <-> Nicotinate D-ribonucleoside + phosphate  (cytoplasm)
   Genes: 525337.3.peg.1038
   MetaNetX MNXR3856

Genes: 525337.3.peg.571, 525337.3.692.peg, 525337.3.peg.2059, 525337.3.peg.689, 525337.3.peg.2058, 525337.3.806.peg, 525337.3.peg.1038